Fructose and mannose metabolism in Chryseobacterium indologenes
Subsystem of 253.52 (emmamglass/ProbioticsAndWomensHealth), a genome-scale metabolic model of Chryseobacterium indologenes. It holds 7 reactions and 11 genes.
The model file names no subsystems; reactions are grouped by the subsystem or pathway that their identifiers have in BiGG, VMH, KEGG or MetaCyc, so a group may be only a fragment of its pathway.
Identifiers like cio:CEQ15_17935 are KEGG genes, often of other species, which seem to stand in for this genome's matching genes.

reaction | equation | compartment | EC | gene rule | PMID
rxn32754_c: D-Mannose 6-phosphate 1,6-phosphomutase | D-Mannose1-phosphate <-> D-mannose-6-phosphate | cytosol | 5.4.2.8 | cio:CEQ15_17935 | -
rxn32684_c: D-mannose-6-phosphate aldose-ketose-isomerase | D-mannose-6-phosphate <-> 6-O-phosphonato-beta-D-fructofuranose | cytosol | 5.3.1.8 | obt:OPIT5_14900 or cio:CEQ15_19275 | -
rxn33633_c: Mannose-1-Phosphate Guanylyltransferase | GTP + D-Mannose1-phosphate -> PPi + GDP-mannose | cytosol | 2.7.7.13 | cio:CEQ15_18380 or ful:C4N20_04100 or wvi:Weevi_1896 | -
rxn14044_c: L-fucose:NAD+ 1-oxidoreductase | L-Fucose + NAD <-> L-Fucono-1,5-lactone + NADH + H+ | cytosol | 1.1.1.122 | cio:CEQ15_07130 | -
rxn38459_c: D-Fructose 1-phosphate D-glyceraldehyde-3-phosphate-lyase | D-fructose-1-phosphate <-> Glycerone-phosphate + D-Glyceraldehyde | cytosol | 4.1.2.13 | cio:CEQ15_18455 | -
rxn08113_c: D-Allose-6-Phosphate Aldose-Ketose-Isomerase | D-Allose 6-phosphate <-> Allulose 6-phosphate | cytosol | 5.3.1.- | pcay:FRD00_24375 or cio:CEQ15_18140 | -
rxn15088_c: beta-D-Fructan fructohydrolase | Levan + H2O <-> D-Fructose | cytosol | 3.2.1.80 | marf:CJ739_2575 | -